One subsystem of Lactobacillus acidophilus ATCC 4356 (Tjmoutinho/Lactobacillus), a genome-scale metabolic model of Lactobacillus acidophilus: 36 reactions and 38 genes.
The model file names no subsystems; reactions are grouped by the subsystem or pathway that their identifiers have in BiGG, VMH, KEGG or MetaCyc, so a group may be only a fragment of its pathway.

1. ATP:CMP phosphotransferase, EC 2.7.4.14, 2.7.4.25
   ATP + CMP + H+ <-> ADP + CDP  (cytosol)
   Genes: 1579_._22_._peg_._953

2. 2'-Deoxycytidine diphosphate:oxidized-thioredoxin 2'-oxidoreductase, EC 1.17.4.1
   CDP + trdrd -> H2O + dCDP + trdox  (cytosol)
   Genes: 1579_._22_._peg_._1718 and 1579_._22_._peg_._1719

3. ATP:dCMP phosphotransferase, EC 2.7.4.14, 2.7.4.25
   ATP + H+ + dCMP <-> ADP + dCDP  (cytosol)
   Genes: 1579_._22_._peg_._953

4. NADPH:oxidized-thioredoxin oxidoreductase, EC 1.6.4.5, 1.8.1.9
   NADPH + H+ + trdox <-> NADP + trdrd  (cytosol)
   Genes: 1579_._22_._peg_._1851 or 1579_._22_._peg_._446 or 1579_._22_._peg_._676

5. 2'-Deoxyuridine 5'-triphosphate:oxydized-thioredoxin 2'-oxidoreductase, EC 1.17.4.2
   CTP + trdrd -> H2O + dCTP + trdox  (cytosol)
   Genes: 1579_._22_._peg_._179

6. 2'-Deoxyuridine 5'-triphosphate:oxydized-thioredoxin 2'-oxidoreductase, EC 1.17.4.2
   UTP + trdrd -> H2O + dUTP + trdox  (cytosol)
   Genes: 1579_._22_._peg_._179

7. dUTP nucleotidohydrolase, EC 3.6.1.19, 3.6.1.23
   H2O + dUTP -> PPi + 2 H+ + dUMP  (cytosol)
   Genes: 1579_._22_._peg_._351

8. ATP:deoxyuridine 5'-phosphotransferase, EC 2.7.1.21
   ATP + Deoxyuridine <-> ADP + H+ + dUMP  (cytosol)
   Genes: 1579_._22_._peg_._760

9. ATP:dUMP phosphotransferase, EC 2.7.4.4, 2.7.4.9
   ATP + H+ + dUMP <-> ADP + dUDP  (cytosol)
   Genes: 1579_._22_._peg_._1297

10. 5,10-Methylenetetrahydrofolate:dUMP C-methyltransferase, EC 2.1.1.45
   5-10-Methylenetetrahydrofolate + dUMP -> dTMP + Dihydrofolate  (cytosol)
   Genes: 1579_._22_._peg_._891

11. ATP:thymidine 5'-phosphotransferase, EC 2.7.1.21
   ATP + Thymidine <-> ADP + H+ + dTMP  (cytosol)
   Genes: 1579_._22_._peg_._760

12. ATP:dTMP phosphotransferase, EC 2.7.4.12, 2.7.4.13, 2.7.4.9
   ATP + H+ + dTMP <-> ADP + dTDP  (cytosol)
   Genes: 1579_._22_._peg_._385

13. 2'-Deoxyuridine 5'-diphosphate:oxidized-thioredoxin 2'-oxidoreductase, EC 1.17.4.1
   UDP + trdrd -> H2O + dUDP + trdox  (cytosol)
   Genes: 1579_._22_._peg_._1718 and 1579_._22_._peg_._1719

14. dCMP aminohydrolase, EC 3.5.4.12
   H2O + H+ + dCMP -> NH3 + dUMP  (cytosol)
   Genes: 1579_._22_._peg_._224

15. Orotidine-5'-phosphate:diphosphate phospho-alpha-D-ribosyl-transferase, EC 2.4.2.10
   PRPP + Orotate -> PPi + H+ + Orotidylic acid  (cytosol)
   Genes: 1579_._22_._peg_._1357 or 1579_._22_._peg_._1521

16. orotidine-5'-phosphate carboxy-lyase (UMP-forming), EC 4.1.1.23
   H+ + Orotidylic acid -> CO2 + UMP  (cytosol)
   Genes: 1579_._22_._peg_._1356

17. GTP:uridine 5'-phosphotransferase, EC 2.7.1.48
   GTP + Uridine <-> GDP + H+ + UMP  (cytosol)
   Genes: 1579_._22_._peg_._573

18. ATP:UMP phosphotransferase, EC 2.7.4.14, 2.7.4.22, 2.7.4.4
   ATP + H+ + UMP <-> ADP + UDP  (cytosol)
   Genes: 1579_._22_._peg_._325 or 1579_._22_._peg_._1297

19. ATP:uridine 5'-phosphotransferase, EC 2.7.1.48
   ATP + Uridine <-> ADP + H+ + UMP  (cytosol)
   Genes: 1579_._22_._peg_._573

20. ITP:uridine 5'-phosphotransferase, EC 2.7.1.48
   ITP + Uridine <-> H+ + IDP + UMP  (cytosol)
   Genes: 1579_._22_._peg_._573

21. ITP:cytidine 5'-phosphotransferase, EC 2.7.1.48
   ITP + Cytidine <-> CMP + H+ + IDP  (cytosol)
   Genes: 1579_._22_._peg_._953

22. (S)-Dihydroorotate amidohydrolase, EC 3.5.2.3
   H2O + S-Dihydroorotate <-> H+ + N-Carbamoyl-L-aspartate  (cytosol)
   Genes: 1579_._22_._peg_._1350 or 1579_._22_._peg_._1351

23. GTP:cytidine 5'-phosphotransferase, EC 2.7.1.-, 2.7.1.48
   GTP + Cytidine <-> GDP + CMP + H+  (cytosol)
   Genes: 1579_._22_._peg_._573

24. 2',3'-Cyclic CMP 3'-nucleotidohydrolase, EC 3.1.4.16
   H2O + 2',3'-Cyclic CMP -> H+ + 3'-CMP  (cytosol)
   Genes: 1579_._22_._peg_._939

25. 2',3'-Cyclic UMP 3'-nucleotidohydrolase, EC 3.1.4.16
   H2O + 2',3'-Cyclic UMP -> H+ + 3'-UMP  (cytosol)
   Genes: 1579_._22_._peg_._939

26. UTP:L-glutamine amido-ligase (ADP-forming), EC 6.3.4.2
   H2O + ATP + L-Glutamine + UTP -> ADP + Phosphate + L-Glutamate + CTP + 2 H+  (cytosol)
   Genes: 1579_._22_._peg_._248

27. UTP:ammonia ligase(ADP-forming), EC 6.3.4.2
   ATP + NH3 + UTP <-> ADP + Phosphate + CTP + 2 H+  (cytosol)
   Genes: 1579_._22_._peg_._248

28. hydrogen-carbonate:L-glutamine amido-ligase (ADP-forming, carbamate-phosphorylating), EC 6.3.5.5
   H2O + 2 ATP + L-Glutamine + H2CO3 -> 2 ADP + Phosphate + L-Glutamate + 2 H+ + Carbamoylphosphate  (cytosol)
   Genes: (1579_._22_._peg_._1131 or 1579_._22_._peg_._1348) and (1579_._22_._peg_._1132 or 1579_._22_._peg_._1349)

29. Carbamoyl-phosphate:L-aspartate carbamoyltransferase, EC 2.1.3.2
   L-Aspartate + Carbamoylphosphate -> Phosphate + H+ + N-Carbamoyl-L-aspartate  (cytosol)
   Genes: 1579_._22_._peg_._1352

30. ATP:cytidine 5'-phosphotransferase, EC 2.7.1.-, 2.7.1.213, 2.7.1.48
   ATP + Cytidine <-> ADP + CMP + H+  (cytosol)
   Genes: 1579_._22_._peg_._573

31. UTP:cytidine 5'-phosphotransferase, EC 2.7.1.48
   UTP + Cytidine <-> UDP + CMP + H+  (cytosol)
   Genes: 1579_._22_._peg_._573

32. Deoxycytidine aminohydrolase, EC 3.5.4.14, 3.5.4.5
   H2O + H+ + Deoxycytidine -> NH3 + Deoxyuridine  (cytosol)
   Genes: 1579_._22_._peg_._1304

33. Cytidine aminohydrolase, EC 3.5.4.5
   H2O + H+ + Cytidine -> NH3 + Uridine  (cytosol)
   Genes: 1579_._22_._peg_._1304

34. Uridine:phosphate alpha-D-ribosyltransferase, EC 2.4.2.2, 2.4.2.3
   Phosphate + Uridine <-> Uracil + Ribose 1-phosphate  (cytosol)
   Genes: 1579_._22_._peg_._1049 or 1579_._22_._peg_._1051 or 1579_._22_._peg_._1052 or 1579_._22_._peg_._1053

35. uracil hydro-lyase (adding D-ribose 5-phosphate;pseudouridine-5'-phosphate-forming), EC 3.2.-.-, 4.2.1.70
   Uracil + ribose-5-phosphate -> H2O + Pseudouridine 5'-phosphate  (cytosol)
   Genes: 1579_._22_._peg_._1133 and 1579_._22_._peg_._786 and 1579_._22_._peg_._949

36. UMP:diphosphate phospho-alpha-D-ribosyltransferase, EC 2.4.2.9
   Uracil + PRPP -> PPi + H+ + UMP  (cytosol)
   Genes: (1579_._22_._peg_._1353 or 1579_._22_._peg_._560) and 1579_._22_._peg_._764

Genes: 1579_._22_._peg_._953, 1579_._22_._peg_._179, 1579_._22_._peg_._1356, 1579_._22_._peg_._224, 1579_._22_._peg_._1357, 1579_._22_._peg_._1521, 1579_._22_._peg_._1350, 1579_._22_._peg_._1351, 1579_._22_._peg_._573, 1579_._22_._peg_._939, 1579_._22_._peg_._760, 1579_._22_._peg_._1133, 1579_._22_._peg_._786, 1579_._22_._peg_._949, 1579_._22_._peg_._1353, 1579_._22_._peg_._560, 1579_._22_._peg_._764, 1579_._22_._peg_._248, 1579_._22_._peg_._1352, 1579_._22_._peg_._1131, 1579_._22_._peg_._1348, 1579_._22_._peg_._1132, 1579_._22_._peg_._1349, 1579_._22_._peg_._1049, 1579_._22_._peg_._1051, 1579_._22_._peg_._1052, 1579_._22_._peg_._1053, 1579_._22_._peg_._1297, 1579_._22_._peg_._1304, 1579_._22_._peg_._1718, 1579_._22_._peg_._1719, 1579_._22_._peg_._325, 1579_._22_._peg_._351, 1579_._22_._peg_._385, 1579_._22_._peg_._1851, 1579_._22_._peg_._446, 1579_._22_._peg_._676, 1579_._22_._peg_._891

Subsystem: Pyrimidine metabolism